De Novo Triacylglycerol Biosynthesis TG(19:0/i-24:0/21:0) (SMP0033581, PW034483)

Organism: Homo sapiens
Category: Metabolic

Summary
A triglyceride (TG, triacylglycerol, TAG, or triacylglyceride) is an ester derived from glycerol and three fatty acids. Triglycerides are the main constituents of body fat in humans and other animals, as well as vegetable fat. They are also present in the blood to enable the bidirectional transference of adipose fat and blood glucose from the liver, and are a major component of human skin oils. (Wikipedia) De novo biosynthesis of triglycerides is also known as the phosphatidic acid pathway, and it is mainly associated with the liver and adipose tissue. All membrane-localized enzymes are coloured dark green in the image. First, dihydroxyacetone phosphate (or glycerone phosphate) from glycolysis is used by the cytosolic enzyme glycerol-3-phosphate dehydrogenase [NAD(+)] to synthesize sn-glycerol 3-phosphate. Second, the mitochondrial outer membrane enzyme glycerol-3-phosphate acyltransferase esterifies an acyl-group to the sn-1 position of sn-glycerol 3-phosphate to form 1-acyl-sn-glycerol 3-phosphate (lysophosphatidic acid or LPA). The next three steps are localized to the endoplasmic reticulum membrane. The enzyme 1-acyl-sn-glycerol-3-phosphate acyltransferase converts LPA into phosphatidic acid (1,2-diacyl-sn-glycerol 3-phosphate) by esterifying an acyl-group to the sn-2 position of the glycerol backbone. Next, magnesium-dependent phosphatidate phosphatase catalyzes the conversion of phosphatidic acid into diacylglycerol. Last, the enzyme diacylglycerol O-acyltransferase synthesizes triacylglycerol from diacylglycerol and a fatty acyl-CoA.

Reactions and transport
1. NADH + Dihydroxyacetone phosphate + Hydrogen Ion => NAD + Glycerol 3-phosphate; enzyme: Glycerol-3-phosphate dehydrogenase [NAD(+)], cytoplasmic (GPD1)
2. Nonadecanoyl-CoA + Glycerol 3-phosphate => Coenzyme A + LPA(19:0/0:0); enzyme: Glycerol-3-phosphate acyltransferase 1, mitochondrial (GPAM)
3. Isotetracosanoyl-CoA + LPA(19:0/0:0) => Coenzyme A + PA(19:0/i-24:0); enzyme: 1-acyl-sn-glycerol-3-phosphate acyltransferase alpha (AGPAT1)
4. Water + PA(19:0/i-24:0) => DG(19:0/i-24:0/0:0) + Phosphate; enzyme: Phosphatidate phosphatase LPIN1 (LPIN1)
5. DG(19:0/i-24:0/0:0) + Heneicosanoyl-CoA => Coenzyme A + TG(19:0/i-24:0/21:0); enzyme: Diacylglycerol O-acyltransferase 1 (DGAT1)

Linked pathways
Glycolysis via Dihydroxyacetone phosphate

Proteins
Glycerol-3-phosphate acyltransferase 1, mitochondrial (GPAM, Q9HCL2); Glycerol-3-phosphate dehydrogenase [NAD(+)], cytoplasmic (GPD1, P21695); 1-acyl-sn-glycerol-3-phosphate acyltransferase alpha (AGPAT1, Q99943); Diacylglycerol O-acyltransferase 1 (DGAT1, O75907); Phosphatidate phosphatase LPIN1 (LPIN1, Q14693)

Metabolites
Coenzyme A; DG(19:0/i-24:0/0:0); Dihydroxyacetone phosphate; Glycerol 3-phosphate; Heneicosanoyl-CoA; Hydrogen Ion; Isotetracosanoyl-CoA; LPA(19:0/0:0); NAD; NADH; Nonadecanoyl-CoA; PA(19:0/i-24:0); Phosphate; TG(19:0/i-24:0/21:0); Water

References
PMID 18238778, PMID 21873652, PMID 16214399, PMID 8944226, PMID 24549054, PMID 7772607, PMID 14702039, PMID 17974005